Fatty acid biosynthesis in [Clostridium] symbiosum
Subsystem of 1512.0 (lanl/friendlyNets), a genome-scale metabolic model of [Clostridium] symbiosum. It holds 24 reactions and 15 genes.
The model file names no subsystems; reactions are grouped by the subsystem or pathway that their identifiers have in BiGG, VMH, KEGG or MetaCyc, so a group may be only a fragment of its pathway.

1. (3R)-3-Hydroxybutanoyl-[acyl-carrier-protein] hydro-lyase, EC 2.3.1.85, 2.3.1.86, 4.2.1.58
   (R)-3-Hydroxyoctanoyl-[acyl-carrier protein] <-> (2E)-Octenoyl-[acp] + H2O  (cytosol)
   Genes: BDF26625.1

2. (3R)-3-Hydroxybutanoyl-[acyl-carrier-protein] hydro-lyase, EC 4.2.1.58
   (R)-3-Hydroxybutanoyl-[acyl-carrier protein] <-> But-2-enoyl-[acyl-carrier protein] + H2O  (cytosol)
   Genes: BDF26625.1

3. (3R)-3-Hydroxypalmitoyl-[acyl-carrier-protein] hydro-lyase, EC 2.3.1.85, 2.3.1.86, 4.2.1.59
   HMA <-> (2E)-Tetradecenoyl-[acp] + H2O  (cytosol)
   Genes: BDF26625.1

4. (3R)-3-Hydroxypalmitoyl-[acyl-carrier-protein]:NADP+ oxidoreductase, EC 1.1.1.100, 2.3.1.85, 2.3.1.86
   R-3-hydroxypalmitoyl-acyl-carrierprotein- + NADP <-> 3-oxohexadecanoyl-acp + NADPH  (cytosol)
   Genes: BDF26628.1

5. (3R)-3-Hydroxydodecanoyl-[acyl-carrier-protein]:NADP+ oxidoreductase, EC 1.1.1.100, 2.3.1.85, 2.3.1.86
   D-3-Hydroxydodecanoyl-[acp] + NADP <-> NADPH + 3-oxododecanoyl-acp  (cytosol)
   Genes: BDF26628.1

6. (3R)-3-Hydroxydecanoyl-[acyl-carrier-protein]:NADP+ oxidoreductase, EC 1.1.1.100, 2.3.1.85, 2.3.1.86
   (R)-3-Hydroxydecanoyl-[acyl-carrier protein] + NADP <-> 3-oxodecanoyl-acp + NADPH + H+  (cytosol)
   Genes: BDF26628.1

7. (3R)-3-Hydroxyhexanoyl-[acyl-carrier-protein]:NADP+ oxidoreductase, EC 1.1.1.100, 2.3.1.85, 2.3.1.86
   D-3-Hydroxyhexanoyl-[acp] + NADP <-> NADPH + 3-Oxohexanoyl-[acp]  (cytosol)
   Genes: BDF26628.1

8. (3R)-3-Hydroxybutanoyl-[acyl-carrier-protein] hydro-lyase, EC 2.3.1.85, 2.3.1.86, 4.2.1.58
   D-3-Hydroxyhexanoyl-[acp] <-> (2E)-Hexenoyl-[acp] + H2O  (cytosol)
   Genes: BDF26625.1

9. (3R)-3-Hydroxybutanoyl-[acyl-carrier protein]:NADP+ oxidoreductase, EC 1.1.1.100, 2.3.1.85, 2.3.1.86
   NADP + (R)-3-Hydroxybutanoyl-[acyl-carrier protein] <-> NADPH + Acetoacetyl-ACP  (cytosol)
   Genes: BDF26628.1

10. Palmitate:CoA ligase (AMP-forming), EC 6.2.1.3
   ATP + CoA + Palmitate -> Palmitoyl-CoA + PPi + AMP + H+  (cytosol)
   Genes: BDF24815.1

11. (3R)-3-Hydroxytetradecanoyl-[acyl-carrier-protein]:NADP+ oxidoreductase, EC 1.1.1.100, 2.3.1.85, 2.3.1.86
   NADP + HMA <-> NADPH + 3-oxotetradecanoyl-acp  (cytosol)
   Genes: BDF26628.1

12. (3R)-3-Hydroxybutanoyl-[acyl-carrier-protein] hydro-lyase, EC 2.3.1.85, 2.3.1.86, 4.2.1.58
   D-3-Hydroxydodecanoyl-[acp] <-> (2E)-Dodecenoyl-[acp] + H2O  (cytosol)
   Genes: BDF26625.1

13. Acetyl-CoA:carbon-dioxide ligase (ADP-forming), EC 6.4.1.2
   ATP + Acetyl-CoA + H2CO3 -> ADP + Phosphate + H+ + Malonyl-CoA  (cytosol)
   Genes: BDF23982.1 or BDF22748.1 or BDF26417.1 or BDF23979.1 or BDF22748.1 or BDF26417.1 or BDF23979.1 or BDF26623.1

14. Malonyl-CoA:[acyl-carrier-protein] S-malonyltransferase, EC 2.3.1.39, 2.3.1.85, 2.3.1.86
   H+ + Malonyl-CoA + ACP <-> CoA + Malonyl-acyl-carrierprotein-  (cytosol)
   Genes: BDF26629.1 or BDF25561.1 or BDF26631.1 or BDF24359.1 or BDF24818.1

15. butyryl-[acyl-carrier protein]:malonyl-[acyl-carrier-protein] C-acyltransferase (decarboxylating), EC 2.3.1.179, 2.3.1.180, 2.3.1.41
   Butyryl-ACP + Malonyl-acyl-carrierprotein- -> 3-Oxohexanoyl-[acp] + CO2 + ACP  (cytosol)
   Genes: BDF26627.1

16. acetyl-CoA:[acyl-carrier-protein] S-acetyltransferase, EC 2.3.1.179, 2.3.1.180, 2.3.1.38
   Acetyl-CoA + ACP <-> CoA + Acetyl-ACP  (cytosol)
   Genes: BDF25561.1 or BDF26631.1 or BDF24359.1 or BDF24818.1

17. Acyl-[acyl-carrier-protein]:malonyl-[acyl-carrier-protein] C-acyltransferase (decarboxylating), EC 2.3.1.179, 2.3.1.180, 2.3.1.41
   Acetyl-ACP + Malonyl-acyl-carrierprotein- -> CO2 + Acetoacetyl-ACP + ACP  (cytosol)
   Genes: BDF26627.1

18. hexanoyl-[acyl-carrier protein]:malonyl-[acyl-carrier-protein] C-acyltransferase (decarboxylating), EC 2.3.1.179, 2.3.1.180, 2.3.1.41
   Hexanoyl-ACP + H+ + Malonyl-acyl-carrierprotein- -> 3-oxooctanoyl-acp + CO2 + ACP  (cytosol)
   Genes: BDF26627.1

19. (3R)-3-Hydroxyoctanoyl-[acyl-carrier-protein]:NADP+ oxidoreductase, EC 1.1.1.100, 2.3.1.85, 2.3.1.86
   NADP + (R)-3-Hydroxyoctanoyl-[acyl-carrier protein] <-> NADPH + H+ + 3-oxooctanoyl-acp  (cytosol)
   Genes: BDF26628.1

20. FabH, EC 2.3.1.180
   Acetyl-CoA + Malonyl-acyl-carrierprotein- -> Acetoacetyl-ACP + CoA + CO2  (cytosol)
   Genes: BDF26632.1

21. Decanoyl-[acyl-carrier protein]:malonyl-[acyl-carrier-protein] C-acyltransferase (decarboxylating), EC 2.3.1.179, 2.3.1.180, 2.3.1.41
   Decanoyl-ACP + Malonyl-acyl-carrierprotein- -> 3-oxododecanoyl-acp + CO2 + ACP  (cytosol)
   Genes: BDF26627.1

22. dodecanoyl-[acyl-carrier-protein]:malonyl-[acyl-carrier-protein] C-acyltransferase (decarboxylating), EC 2.3.1.179, 2.3.1.180, 2.3.1.41
   Dodecanoyl-ACP + Malonyl-acyl-carrierprotein- -> 3-oxotetradecanoyl-acp + CO2 + ACP  (cytosol)
   Genes: BDF26627.1

23. Tetradecanoyl-[acyl-carrier protein]:malonyl-[acyl-carrier-protein] C-acyltransferase (decarboxylating), EC 2.3.1.179, 2.3.1.180, 2.3.1.41
   Myristoyl-ACP + Malonyl-acyl-carrierprotein- -> CO2 + 3-oxohexadecanoyl-acp + ACP  (cytosol)
   Genes: BDF26627.1

24. Octanoyl-[acyl-carrier protein]:malonyl-[acyl-carrier-protein] C-acyltransferase (decarboxylating), EC 2.3.1.179, 2.3.1.180, 2.3.1.41
   Octanoyl-ACP + Malonyl-acyl-carrierprotein- -> CO2 + 3-oxodecanoyl-acp + ACP  (cytosol)
   Genes: BDF26627.1